universal_model (complicatedZ/CGP): Transport, periplasmatic (part 7 of 7)
Organism: an organism or community that the file does not name
1581 reactions.

1341. beta-glucuronidase reaction product export Efavirenz, periplasmatic
   Efavirenz [cytosol] => Efavirenz [periplasm]

1342. beta-glucuronidase reaction product export Eltrombopag, periplasmatic
   Eltrombopag [cytosol] => Eltrombopag [periplasm]

1343. beta-glucuronidase reaction product export estradiol, periplasmatic
   Estradiol c [cytosol] => Estradiol c [periplasm]

1344. beta-glucuronidase reaction product export estriol, periplasmatic
   Estriol c [cytosol] => Estriol c [periplasm]

1345. beta-glucuronidase reaction product export estrone, periplasmatic
   Estrone cytosol [cytosol] => Estrone cytosol [periplasm]

1346. beta-glucuronidase reaction product export Ezetimibe, periplasmatic
   Ezetimibe [cytosol] => Ezetimibe [periplasm]

1347. beta-glucuronidase reaction product export des-isopropyl-dihydro-fluvastatin-tetranor, periplasmatic
   des-isopropyl-dihydro-fluvastatin-tetranor [cytosol] => des-isopropyl-dihydro-fluvastatin-tetranor [periplasm]

1348. beta-glucuronidase reaction product export fluvastatin, periplasmatic
   fluvastatin [cytosol] => fluvastatin [periplasm]

1349. beta-glucuronidase reaction product export Galantamine, periplasmatic
   Galantamine [cytosol] => Galantamine [periplasm]

1350. beta-glucuronidase reaction product export Gemfibrozil M3 (Benzoic Acid Metabolite), periplasmatic
   Gemfibrozil M3 (Benzoic Acid Metabolite) [cytosol] => Gemfibrozil M3 (Benzoic Acid Metabolite) [periplasm]

1351. beta-glucuronidase reaction product export Gemfibrozil M2 (Benzyl Alcohol Metabolite), periplasmatic
   Gemfibrozil M2 (Benzyl Alcohol Metabolite) [cytosol] => Gemfibrozil M2 (Benzyl Alcohol Metabolite) [periplasm]

1352. beta-glucuronidase reaction product export Gemfibrozil M1 (4-Ring Hydroxylated Metabolite), periplasmatic
   Gemfibrozil M1 (4-Ring Hydroxylated Metabolite) [cytosol] => Gemfibrozil M1 (4-Ring Hydroxylated Metabolite) [periplasm]

1353. beta-glucuronidase reaction product export Gemfibrozil, periplasmatic
   Gemfibrozil [cytosol] => Gemfibrozil [periplasm]

1354. beta-glucuronidase reaction product export Hesperetin 3-O-Sulfate, periplasmatic
   Hesperetin 3-O-Sulfate [cytosol] => Hesperetin 3-O-Sulfate [periplasm]

1355. beta-glucuronidase reaction product export Hesperetin 7-O-Sulfate, periplasmatic
   Hesperetin 7-O-Sulfate [cytosol] => Hesperetin 7-O-Sulfate [periplasm]

1356. beta-glucuronidase reaction product export Hesperetin, periplasmatic
   Hesperetin [cytosol] => Hesperetin [periplasm]

1357. beta-glucuronidase reaction product export ibuprofen-S, periplasmatic
   ibuprofen-S [cytosol] => ibuprofen-S [periplasm]

1358. beta-glucuronidase reaction product export Indomethacin, periplasmatic
   Indomethacin [cytosol] => Indomethacin [periplasm]

1359. beta-glucuronidase reaction product export Indinavir, periplasmatic
   Indinavir [cytosol] => Indinavir [periplasm]

1360. beta-glucuronidase reaction product export Isosorbide 5-Mononitrate, periplasmatic
   Isosorbide 5-Mononitrate [cytosol] => Isosorbide 5-Mononitrate [periplasm]

1361. beta-glucuronidase reaction product export Ketoprofen (2-(3-Benzoylphenyl)Propionic Acid), periplasmatic
   Ketoprofen (2-(3-Benzoylphenyl)Propionic Acid) [cytosol] => Ketoprofen (2-(3-Benzoylphenyl)Propionic Acid) [periplasm]

1362. beta-glucuronidase reaction product export Losartan-E3174/ losartan-M6, periplasmatic
   Losartan-E3174/ losartan-M6 [cytosol] => Losartan-E3174/ losartan-M6 [periplasm]

1363. beta-glucuronidase reaction product export Losartan, periplasmatic
   Losartan [cytosol] => Losartan [periplasm]

1364. beta-glucuronidase reaction product export Midazolam, periplasmatic
   Midazolam [cytosol] => Midazolam [periplasm]

1365. beta-glucuronidase reaction product export Misonidazole, periplasmatic
   Misonidazole [cytosol] => Misonidazole [periplasm]

1366. beta-glucuronidase reaction product export Morphine, periplasmatic
   Morphine [cytosol] => Morphine [periplasm]

1367. beta-glucuronidase reaction product export Metronidazole, periplasmatic
   Metronidazole [cytosol] => Metronidazole [periplasm]

1368. beta-glucuronidase reaction product export Nisoldipine (M5), periplasmatic
   Nisoldipine (M5) [cytosol] => Nisoldipine (M5) [periplasm]

1369. beta-glucuronidase reaction product export N-Hydroxylated Phenacetin, periplasmatic
   N-Hydroxylated Phenacetin [cytosol] => N-Hydroxylated Phenacetin [periplasm]

1370. beta-glucuronidase reaction product export O-Desmethylepigalantamine, periplasmatic
   O-Desmethylepigalantamine [cytosol] => O-Desmethylepigalantamine [periplasm]

1371. beta-glucuronidase reaction product export O-Desmethylgalantamine, periplasmatic
   O-Desmethylgalantamine [cytosol] => O-Desmethylgalantamine [periplasm]

1372. beta-glucuronidase reaction product export Etravarine Monohydroxylated (M1  M2  M3), periplasmatic
   Etravarine Monohydroxylated (M1, M2, M3) [cytosol] => Etravarine Monohydroxylated (M1, M2, M3) [periplasm]

1373. beta-glucuronidase reaction product export P-Hydroxyphenobarbital, periplasmatic
   P-Hydroxyphenobarbital [cytosol] => P-Hydroxyphenobarbital [periplasm]

1374. beta-glucuronidase reaction product export 3-(3-hydroxyphenyl)propionate, periplasmatic
   p-hydroxyphenylpropionic acid [cytosol] => p-hydroxyphenylpropionic acid [periplasm]

1375. beta-glucuronidase reaction product export Probenecid, periplasmatic
   Probenecid [cytosol] => Probenecid [periplasm]

1376. beta-glucuronidase reaction product export Propranolol, periplasmatic
   Propranolol [cytosol] => Propranolol [periplasm]

1377. beta-glucuronidase reaction product export Paroxetine Mii, periplasmatic
   Paroxetine Mii [cytosol] => Paroxetine Mii [periplasm]

1378. beta-glucuronidase reaction product export Paroxetine Mi, periplasmatic
   Paroxetine Mi [cytosol] => Paroxetine Mi [periplasm]

1379. beta-glucuronidase reaction product export pitavastatin, periplasmatic
   pitavastatin [cytosol] => pitavastatin [periplasm]

1380. beta-glucuronidase reaction product export pravastatin, periplasmatic
   pravastatin [cytosol] => pravastatin [periplasm]

1381. beta-glucuronidase reaction product export R529, periplasmatic
   R529 [cytosol] => R529 [periplasm]

1382. beta-glucuronidase reaction product export regorafenib, periplasmatic
   Regorafenib [cytosol] => Regorafenib [periplasm]

1383. beta-glucuronidase reaction product export Repaglinide, periplasmatic
   Repaglinide [cytosol] => Repaglinide [periplasm]

1384. beta-glucuronidase reaction product export SKF 104557  (N-Despropyl Ropinirole), periplasmatic
   SKF 104557 (N-Despropyl Ropinirole) [cytosol] => SKF 104557 (N-Despropyl Ropinirole) [periplasm]

1385. beta-glucuronidase reaction product export SKF 96990, periplasmatic
   SKF 96990 [cytosol] => SKF 96990 [periplasm]

1386. beta-glucuronidase reaction product export Hydroxy Ropinirole, periplasmatic
   Hydroxy Ropinirole [cytosol] => Hydroxy Ropinirole [periplasm]

1387. beta-glucuronidase reaction product export rosuvastatin, periplasmatic
   rosuvastatin [cytosol] => rosuvastatin [periplasm]

1388. beta-glucuronidase reaction product export R-6-Hydroxywarfarin, periplasmatic
   R-6-Hydroxywarfarin [cytosol] => R-6-Hydroxywarfarin [periplasm]

1389. beta-glucuronidase reaction product export R-7-Hydroxywarfarin, periplasmatic
   R-7-Hydroxywarfarin [cytosol] => R-7-Hydroxywarfarin [periplasm]

1390. beta-glucuronidase reaction product export R-8-Hydroxywarfarin, periplasmatic
   R-8-Hydroxywarfarin [cytosol] => R-8-Hydroxywarfarin [periplasm]

1391. beta-glucuronidase reaction product export Sb-611855 (Intermediate Of M3), periplasmatic
   Sb-611855 (Intermediate Of M3) [cytosol] => Sb-611855 (Intermediate Of M3) [periplasm]

1392. beta-glucuronidase reaction product export Sb_Y (Intermediate Of M4), periplasmatic
   Sb_Y (Intermediate Of M4) [cytosol] => Sb_Y (Intermediate Of M4) [periplasm]

1393. beta-glucuronidase reaction product export SCH 57871, periplasmatic
   SCH 57871 [cytosol] => SCH 57871 [periplasm]

1394. beta-glucuronidase reaction product export Nw 1689 (N-Dealkylated Safinamide), periplasmatic
   Nw 1689 (N-Dealkylated Safinamide) [cytosol] => Nw 1689 (N-Dealkylated Safinamide) [periplasm]

1395. beta-glucuronidase reaction product export Sulfathiazole, periplasmatic
   Sulfathiazole [cytosol] => Sulfathiazole [periplasm]

1396. beta-glucuronidase reaction product export 2-Sulfamoylacetylphenol, periplasmatic
   2-Sulfamoylacetylphenol [cytosol] => 2-Sulfamoylacetylphenol [periplasm]

1397. beta-glucuronidase reaction product export simvastatin dihydroxy acid form, periplasmatic
   simvastatin dihydroxy acid form [cytosol] => simvastatin dihydroxy acid form [periplasm]

1398. beta-glucuronidase reaction product export SN-38 (active metabolite of irinotecan), periplasmatic
   SN-38 [cytosol] => SN-38 [periplasm]

1399. beta-glucuronidase reaction product export Sulfinpyrazone Sulfone, periplasmatic
   Sulfinpyrazone Sulfone [cytosol] => Sulfinpyrazone Sulfone [periplasm]

1400. beta-glucuronidase reaction product export Sulfinpyrazone, periplasmatic
   Sulfinpyrazone [cytosol] => Sulfinpyrazone [periplasm]

1401. beta-glucuronidase reaction product export Sitagliptin, periplasmatic
   Sitagliptin [cytosol] => Sitagliptin [periplasm]

1402. beta-glucuronidase reaction product export S-4-Hydroxywarfarin, periplasmatic
   S-4-Hydroxywarfarin [cytosol] => S-4-Hydroxywarfarin [periplasm]

1403. beta-glucuronidase reaction product export S-6-Hydroxywarfarin, periplasmatic
   S-6-Hydroxywarfarin [cytosol] => S-6-Hydroxywarfarin [periplasm]

1404. beta-glucuronidase reaction product export Troglitazone, periplasmatic
   Troglitazone [cytosol] => Troglitazone [periplasm]

1405. beta-glucuronidase reaction product export thiomethyl-sulphoxide-conjugate-acetaminophen, periplasmatic
   thiomethyl-sulphoxide-conjugate-acetaminophen [cytosol] => thiomethyl-sulphoxide-conjugate-acetaminophen [periplasm]

1406. beta-glucuronidase reaction product export Tolfenamic Acid 1A, periplasmatic
   Tolfenamic Acid 1A [cytosol] => Tolfenamic Acid 1A [periplasm]

1407. beta-glucuronidase reaction product export Tolfenamic Acid 1B, periplasmatic
   Tolfenamic Acid 1B [cytosol] => Tolfenamic Acid 1B [periplasm]

1408. beta-glucuronidase reaction product export Tolfenamic Acid 1X, periplasmatic
   Tolfenamic Acid 1X [cytosol] => Tolfenamic Acid 1X [periplasm]

1409. beta-glucuronidase reaction product export Tolfenamic Acid 2A, periplasmatic
   Tolfenamic Acid 2A [cytosol] => Tolfenamic Acid 2A [periplasm]

1410. beta-glucuronidase reaction product export Tolfenamic Acid 2, periplasmatic
   Tolfenamic Acid 2 [cytosol] => Tolfenamic Acid 2 [periplasm]

1411. beta-glucuronidase reaction product export Tolfenamic Acid 3, periplasmatic
   Tolfenamic Acid 3 [cytosol] => Tolfenamic Acid 3 [periplasm]

1412. beta-glucuronidase reaction product export Tolfenamic Acid 4, periplasmatic
   Tolfenamic Acid 4 [cytosol] => Tolfenamic Acid 4 [periplasm]

1413. beta-glucuronidase reaction product export Tolfenamic Acid, periplasmatic
   Tolfenamic Acid [cytosol] => Tolfenamic Acid [periplasm]

1414. beta-glucuronidase reaction product export Telmisartan, periplasmatic
   Telmisartan [cytosol] => Telmisartan [periplasm]

1415. beta-glucuronidase reaction product export thiomethyl-conjugate-acetaminophen, periplasmatic
   thiomethyl-conjugate-acetaminophen [cytosol] => thiomethyl-conjugate-acetaminophen [periplasm]

1416. beta-glucuronidase reaction product export Tolcapone N-Acetyl Amino Metabolite, periplasmatic
   Tolcapone N-Acetyl Amino Metabolite [cytosol] => Tolcapone N-Acetyl Amino Metabolite [periplasm]

1417. beta-glucuronidase reaction product export Tolcapone Amine Derivative, periplasmatic
   Tolcapone Amine Derivative [cytosol] => Tolcapone Amine Derivative [periplasm]

1418. beta-glucuronidase reaction product export Tolcapone?Ñ?è, periplasmatic
   Tolcapone [cytosol] => Tolcapone [periplasm]

1419. beta-glucuronidase reaction product export Tempol Hydroxylamine, periplasmatic
   Tempol Hydroxylamine [cytosol] => Tempol Hydroxylamine [periplasm]

1420. beta-glucuronidase reaction product export Tempol 4-O-Glucoside, periplasmatic
   Tempol 4-O-Glucoside [cytosol] => Tempol 4-O-Glucoside [periplasm]

1421. Nicotinamide transport by proton symport reversible, periplasmatic
   H+ [cytosol] + Nicotinamide [cytosol] <=> H+ [periplasm] + Nicotinamide [periplasm]

1422. Nicotinamide diffusion extracellular to periplasm
   Nicotinamide [extracellular space] <=> Nicotinamide [periplasm]

1423. (3,4-dihydroxyphenyl)acetate diffusion extracellular to periplasm
   (3,4-dihydroxyphenyl)acetate [extracellular space] <=> (3,4-dihydroxyphenyl)acetate [periplasm]

1424. (3,4-dihydroxyphenyl)acetate transport in via proton symport reversible, periplasmatic
   H+ [periplasm] + (3,4-dihydroxyphenyl)acetate [periplasm] <=> H+ [cytosol] + (3,4-dihydroxyphenyl)acetate [cytosol]

1425. 3-Hydroxyphenylacetate diffusion extracellular to periplasm
   3-Hydroxyphenylacetate [extracellular space] <=> 3-Hydroxyphenylacetate [periplasm]

1426. 3-Hydroxyphenylacetate transport in via proton symport reversible, periplasmatic
   H+ [periplasm] + 3-Hydroxyphenylacetate [periplasm] <=> H+ [cytosol] + 3-Hydroxyphenylacetate [cytosol]

1427. butanol diffusion extracellular to periplasm
   butanol [extracellular space] <=> butanol [periplasm]

1428. Butanol transport via proton symport, reversible, periplasmatic
   H+ [periplasm] + butanol [periplasm] <=> butanol [cytosol] + H+ [cytosol]

1429. taurolithocholate diffusion extracellular to periplasm
   taurolithocholate [extracellular space] <=> taurolithocholate [periplasm]

1430. 1-Propanol diffusion extracellular to periplasm
   1-Propanol [extracellular space] <=> 1-Propanol [periplasm]

1431. Propanol transport via proton symport, reversible, periplasmatic
   H+ [periplasm] + 1-Propanol [periplasm] <=> H+ [cytosol] + 1-Propanol [cytosol]

1432. Taurodeoxycholic acid diffusion extracellular to periplasm
   Taurodeoxycholic acid [extracellular space] <=> Taurodeoxycholic acid [periplasm]

1433. Trimethylamine N-oxide diffusion extracellular to periplasm
   Trimethylamine N-oxide [extracellular space] <=> Trimethylamine N-oxide [periplasm]

1434. Trimethylamine N-oxide transport via proton symport, reversible, periplasmatic
   H+ [periplasm] + Trimethylamine N-oxide [periplasm] <=> H+ [cytosol] + Trimethylamine N-oxide [cytosol]

1435. trimethylamine diffusion extracellular to periplasm
   trimethylamine [extracellular space] <=> trimethylamine [periplasm]

1436. Trimethylamine transport via proton symport, reversible, periplasmatic
   H+ [periplasm] + trimethylamine [periplasm] <=> H+ [cytosol] + trimethylamine [cytosol]

1437. arsenite diffusion extracellular to periplasm
   arsenite [extracellular space] <=> arsenite [periplasm]

1438. arsenite transport via diffusion, periplasmatic
   arsenite [periplasm] <=> arsenite [cytosol]

1439. arsenate diffusion extracellular to periplasm
   arsenate [extracellular space] <=> arsenate [periplasm]

1440. Arsenate transport via permease, periplasmatic
   arsenate [periplasm] <=> arsenate [cytosol]

1441. laurate diffusion extracellular to periplasm
   laurate [extracellular space] <=> laurate [periplasm]

1442. Fatty acid (dodecanoate) transport via facilitated irreversible diffusion, periplasmatic
   laurate [periplasm] <=> laurate [cytosol]

1443. Propane-1,3-diol diffusion extracellular to periplasm
   Propane-1,3-diol [extracellular space] <=> Propane-1,3-diol [periplasm]

1444. 1,3-propanediol transporter via diffusion, periplasmatic
   Propane-1,3-diol [periplasm] <=> Propane-1,3-diol [cytosol]

1445. 2-Dehydro-3-deoxy-D-gluconate diffusion extracellular to periplasm
   2-Dehydro-3-deoxy-D-gluconate [extracellular space] <=> 2-Dehydro-3-deoxy-D-gluconate [periplasm]

1446. 2-dehydro-3-deoxy-D-gluconate transport via proton symport, reversible, periplasmatic
   H+ [periplasm] + 2-Dehydro-3-deoxy-D-gluconate [periplasm] <=> H+ [cytosol] + 2-Dehydro-3-deoxy-D-gluconate [cytosol]

1447. L-dopa diffusion extracellular to periplasm
   L-dopa [extracellular space] <=> L-dopa [periplasm]

1448. L-Dopa transport in via proton symport, periplasmatic
   H+ [periplasm] + L-dopa [periplasm] => H+ [cytosol] + L-dopa [cytosol]

1449. L-Dopa/Dopamine antiport, periplasmatic
   L-dopa [periplasm] + Dopamine [cytosol] <=> L-dopa [cytosol] + Dopamine [periplasm]

1450. Dopamine diffusion extracellular to periplasm
   Dopamine [extracellular space] <=> Dopamine [periplasm]

1451. 5-hydroxy-L-tryptophan diffusion extracellular to periplasm
   5-hydroxy-L-tryptophan [extracellular space] <=> 5-hydroxy-L-tryptophan [periplasm]

1452. L-Dopa transport in via proton symport, periplasmatic
   H+ [periplasm] + 5-hydroxy-L-tryptophan [periplasm] => H+ [cytosol] + 5-hydroxy-L-tryptophan [cytosol]

1453. N-Acetyl-5-Aminosalicylic Acid permease, periplasmatic
   N-Acetyl-5-Aminosalicylic Acid [cytosol] <=> N-Acetyl-5-Aminosalicylic Acid [periplasm]

1454. N-Acetyl-5-Aminosalicylic Acid diffusion extracellular to periplasm
   N-Acetyl-5-Aminosalicylic Acid [extracellular space] <=> N-Acetyl-5-Aminosalicylic Acid [periplasm]

1455. N-Acetylisoniazid permease, periplasmatic
   N-Acetylisoniazid [cytosol] <=> N-Acetylisoniazid [periplasm]

1456. N-Acetylisoniazid diffusion extracellular to periplasm
   N-Acetylisoniazid [extracellular space] <=> N-Acetylisoniazid [periplasm]

1457. L-Carnitine diffusion extracellular to periplasm
   L-Carnitine [extracellular space] <=> L-Carnitine [periplasm]

1458. 2,3-dihydroxicinnamic acid diffusion extracellular to periplasm
   2,3-dihydroxicinnamic acid [extracellular space] <=> 2,3-dihydroxicinnamic acid [periplasm]

1459. 2,3-dihydroxicinnamic acid transport in via proton symport reversible, periplasmatic
   H+ [periplasm] + 2,3-dihydroxicinnamic acid [periplasm] <=> H+ [cytosol] + 2,3-dihydroxicinnamic acid [cytosol]

1460. 3-(2,3-Dihydroxyphenyl)propanoate diffusion extracellular to periplasm
   3-(2,3-Dihydroxyphenyl)propanoate [extracellular space] <=> 3-(2,3-Dihydroxyphenyl)propanoate [periplasm]

1461. 3-(2,3-Dihydroxyphenyl)propanoate transport in via proton symport reversible, periplasmatic
   H+ [periplasm] + 3-(2,3-Dihydroxyphenyl)propanoate [periplasm] <=> H+ [cytosol] + 3-(2,3-Dihydroxyphenyl)propanoate [cytosol]

1462. Dimethyl sulfoxide diffusion extracellular to periplasm
   Dimethyl sulfoxide [extracellular space] <=> Dimethyl sulfoxide [periplasm]

1463. Dimethyl sulfide diffusion extracellular to periplasm
   Dimethyl sulfide [extracellular space] <=> Dimethyl sulfide [periplasm]

1464. Dopamine transport out via proton symport, periplasmatic
   H+ [cytosol] + Dopamine [cytosol] => H+ [periplasm] + Dopamine [periplasm]

1465. 5-Fluorocytosine diffusion extracellular to periplasm
   5-Fluorocytosine [extracellular space] <=> 5-Fluorocytosine [periplasm]

1466. 5-fluorocytosine transport via Faciliated Diffusion, periplasmatic
   5-Fluorocytosine [periplasm] <=> 5-Fluorocytosine [cytosol]

1467. L-Fucose 1-phosphate diffusion extracellular to periplasm
   L-Fucose 1-phosphate [extracellular space] <=> L-Fucose 1-phosphate [periplasm]

1468. Fucose 1-phosphate transport via phosphate antiport, periplasmatic
   2 phosphate [cytosol] + L-Fucose 1-phosphate [periplasm] <=> L-Fucose 1-phosphate [cytosol] + 2 phosphate [periplasm]

1469. D-Glucose 6-phosphate diffusion extracellular to periplasm
   D-Glucose 6-phosphate [extracellular space] <=> D-Glucose 6-phosphate [periplasm]

1470. Glucose-6-phosphate transport via phosphate antiport, periplasmatic
   2 phosphate [cytosol] + D-Glucose 6-phosphate [periplasm] => D-Glucose 6-phosphate [cytosol] + 2 phosphate [periplasm]

1471. myo-inositol diffusion extracellular to periplasm
   myo-inositol [extracellular space] <=> myo-inositol [periplasm]

1472. Transport of Inositol via Proton Symport, periplasmatic
   H+ [periplasm] + myo-inositol [periplasm] <=> H+ [cytosol] + myo-inositol [cytosol]

1473. Isoniazid diffusion extracellular to periplasm
   Isoniazid [extracellular space] <=> Isoniazid [periplasm]

1474. Isoniazid permease, periplasmatic
   Isoniazid [periplasm] <=> Isoniazid [cytosol]

1475. Isoniazid ABC transporter, periplasmatic
   ATP [cytosol] + H2O [cytosol] + Isoniazid [periplasm] => ADP [cytosol] + H+ [cytosol] + phosphate [cytosol] + Isoniazid [cytosol]

1476. Maltohexaose diffusion extracellular to periplasm
   Maltohexaose [extracellular space] <=> Maltohexaose [periplasm]

1477. maltohexaose transport via ABC system, periplasmatic
   ATP [cytosol] + H2O [cytosol] + Maltohexaose [periplasm] => ADP [cytosol] + H+ [cytosol] + Maltohexaose [cytosol] + phosphate [cytosol]

1478. D-Mannose 6-phosphate diffusion extracellular to periplasm
   D-Mannose 6-phosphate [extracellular space] <=> D-Mannose 6-phosphate [periplasm]

1479. Mannose-6-phosphate transport via phosphate antiport, periplasmatic
   2 phosphate [cytosol] + D-Mannose 6-phosphate [periplasm] => D-Mannose 6-phosphate [cytosol] + 2 phosphate [periplasm]

1480. nickel diffusion extracellular to periplasm
   nickel [extracellular space] <=> nickel [periplasm]

1481. nickel transport via ABC system, periplasmatic
   ATP [cytosol] + H2O [cytosol] + nickel [periplasm] => ADP [cytosol] + H+ [cytosol] + phosphate [cytosol] + nickel [cytosol]

1482. Diphosphate exporter, periplasmatic
   Diphosphate [cytosol] => Diphosphate [periplasm]

1483. Phenylpropanoate diffusion extracellular to periplasm
   Phenylpropanoate [extracellular space] <=> Phenylpropanoate [periplasm]

1484. 3-phenylpropionate transport via proton symport, reversible, periplasmatic
   H+ [periplasm] + Phenylpropanoate [periplasm] <=> H+ [cytosol] + Phenylpropanoate [cytosol]

1485. selenite diffusion extracellular to periplasm
   selenite [extracellular space] <=> selenite [periplasm]

1486. selenate diffusion extracellular to periplasm
   selenate [extracellular space] <=> selenate [periplasm]

1487. Sulfite diffusion extracellular to periplasm
   Sulfite [extracellular space] <=> Sulfite [periplasm]

1488. L-Sorbose diffusion extracellular to periplasm
   L-Sorbose [extracellular space] <=> L-Sorbose [periplasm]

1489. L-sorbose transport via ABC system, periplasmatic
   ATP [cytosol] + H2O [cytosol] + L-Sorbose [periplasm] => ADP [cytosol] + H+ [cytosol] + phosphate [cytosol] + L-Sorbose [cytosol]

1490. Dopamine transport out via proton symport, periplasmatic
   H+ [cytosol] + Serotonin [cytosol] => H+ [periplasm] + Serotonin [periplasm]

1491. serotonin(1+) diffusion extracellular to periplasm
   Serotonin [extracellular space] <=> Serotonin [periplasm]

1492. Tetrathionate diffusion extracellular to periplasm
   Tetrathionate [extracellular space] <=> Tetrathionate [periplasm]

1493. Tryptamine transport out via proton symport, periplasmatic
   H+ [cytosol] + Tryptamine [cytosol] => H+ [periplasm] + Tryptamine [periplasm]

1494. Tryptamine diffusion extracellular to periplasm
   Tryptamine [extracellular space] <=> Tryptamine [periplasm]

1495. xanthosine diffusion extracellular to periplasm
   xanthosine [extracellular space] <=> xanthosine [periplasm]

1496. Xanthosine transport via proton symport (periplasm), periplasmatic
   H+ [periplasm] + xanthosine [periplasm] <=> H+ [cytosol] + xanthosine [cytosol]

1497. 5-Methylthioadenosine diffusion extracellular to periplasm
   5-Methylthioadenosine [extracellular space] <=> 5-Methylthioadenosine [periplasm]

1498. Transport of 5-S-Methyl-5-Thioadenosine, periplasmatic
   5-Methylthioadenosine [periplasm] <=> 5-Methylthioadenosine [cytosol]

1499. D-Arabinose diffusion extracellular to periplasm
   D-Arabinose [extracellular space] <=> D-Arabinose [periplasm]

1500. D-Arabinose transport via proton symport, periplasmatic
   H+ [periplasm] + D-Arabinose [periplasm] <=> H+ [cytosol] + D-Arabinose [cytosol]

1501. L-arabinose transport via ABC system, periplasmatic
   ATP [cytosol] + H2O [cytosol] + D-Arabinose [periplasm] => ADP [cytosol] + H+ [cytosol] + phosphate [cytosol] + D-Arabinose [cytosol]

1502. Nitrous oxide diffusion extracellular to periplasm
   Nitrous oxide [extracellular space] <=> Nitrous oxide [periplasm]

1503. Nitrogen diffusion extracellular to periplasm
   Nitrogen [extracellular space] <=> Nitrogen [periplasm]

1504. Nitric oxide diffusion extracellular to periplasm
   Nitric oxide [extracellular space] <=> Nitric oxide [periplasm]

1505. chorismate diffusion extracellular to periplasm
   chorismate [extracellular space] <=> chorismate [periplasm]

1506. chorismate transport in/out via proton symport, periplasmatic
   H+ [periplasm] + chorismate [periplasm] <=> chorismate [cytosol] + H+ [cytosol]

1507. (4-hydroxyphenyl)acetaldehyde diffusion extracellular to periplasm
   (4-hydroxyphenyl)acetaldehyde [extracellular space] <=> (4-hydroxyphenyl)acetaldehyde [periplasm]

1508. (4-hydroxyphenyl)acetaldehyde transport in via proton symport reversible, periplasmatic
   H+ [periplasm] + (4-hydroxyphenyl)acetaldehyde [periplasm] <=> H+ [cytosol] + (4-hydroxyphenyl)acetaldehyde [cytosol]

1509. (R)-Acetoin diffusion extracellular to periplasm
   (R)-Acetoin [extracellular space] <=> (R)-Acetoin [periplasm]

1510. R acetoin diffusion, periplasmatic
   (R)-Acetoin [periplasm] <=> (R)-Acetoin [cytosol]

1511. R 2 3 Butanediol diffusion extracellular to periplasm
   R R 2 3 Butanediol [extracellular space] <=> R R 2 3 Butanediol [periplasm]

1512. R R butanediol transport inout via diffusion reversible, periplasmatic
   R R 2 3 Butanediol [cytosol] <=> R R 2 3 Butanediol [periplasm]

1513. diacetyl transport out via proton antiport, periplasmatic
   H+ [periplasm] + Diacetyl [cytosol] => H+ [cytosol] + Diacetyl [periplasm]

1514. Diacetyl diffusion extracellular to periplasm
   Diacetyl [extracellular space] <=> Diacetyl [periplasm]

1515. Glycodeoxycholic Acid diffusion extracellular to periplasm
   Glycodeoxycholic Acid [extracellular space] <=> Glycodeoxycholic Acid [periplasm]

1516. formaldehyde diffusion extracellular to periplasm
   formaldehyde [extracellular space] <=> formaldehyde [periplasm]

1517. Free Diffusion, periplasmatic
   formaldehyde [periplasm] <=> formaldehyde [cytosol]

1518. D-Fructuronate diffusion extracellular to periplasm
   D-Fructuronate [extracellular space] <=> D-Fructuronate [periplasm]

1519. D-fructuronate transport via proton symport, reversible, periplasmatic
   H+ [periplasm] + D-Fructuronate [periplasm] <=> H+ [cytosol] + D-Fructuronate [cytosol]

1520. glycolate diffusion extracellular to periplasm
   glycolate [extracellular space] <=> glycolate [periplasm]

1521. glycolate transport via proton symport, reversible, periplasmatic
   H+ [periplasm] + glycolate [periplasm] <=> glycolate [cytosol] + H+ [cytosol]

1522. L-Idonate diffusion extracellular to periplasm
   L-Idonate [extracellular space] <=> L-Idonate [periplasm]

1523. L-idonate transport via proton symport, reversible, periplasmatic, EC 3.6.3
   H+ [periplasm] + L-Idonate [periplasm] <=> H+ [cytosol] + L-Idonate [cytosol]

1524. indole-3-acetate diffusion extracellular to periplasm
   indole-3-acetate [extracellular space] <=> indole-3-acetate [periplasm]

1525. Indole-3-acetate transport in via proton symport reversible, periplasmatic
   H+ [periplasm] + indole-3-acetate [periplasm] <=> H+ [cytosol] + indole-3-acetate [cytosol]

1526. D-Tagaturonate diffusion extracellular to periplasm
   D-Tagaturonate [extracellular space] <=> D-Tagaturonate [periplasm]

1527. D-Tagaturonate transport via ABC system, periplasmatic
   ATP [cytosol] + H2O [cytosol] + D-Tagaturonate [periplasm] => ADP [cytosol] + H+ [cytosol] + phosphate [cytosol] + D-Tagaturonate [cytosol]

1528. trans-Cinnamate diffusion extracellular to periplasm
   trans-Cinnamate [extracellular space] <=> trans-Cinnamate [periplasm]

1529. trans-Cinnamate transport in via proton symport reversible, periplasmatic
   H+ [periplasm] + trans-Cinnamate [periplasm] <=> H+ [cytosol] + trans-Cinnamate [cytosol]

1530. Phosphate Transport In/Out via Three Na+ Symporter, periplasmatic
   3 Sodium [periplasm] + phosphate [periplasm] <=> 3 Sodium [cytosol] + phosphate [cytosol]

1531. 4-Amino-5-hydroxymethyl-2-methylpyrimidine diffusion extracellular to periplasm
   4-Amino-5-hydroxymethyl-2-methylpyrimidine [extracellular space] <=> 4-Amino-5-hydroxymethyl-2-methylpyrimidine [periplasm]

1532. Hydroxymethylpyrimidine transport via ABC, periplasmatic
   ATP [cytosol] + H2O [cytosol] + 4-Amino-5-hydroxymethyl-2-methylpyrimidine [periplasm] => 4-Amino-5-hydroxymethyl-2-methylpyrimidine [cytosol] + ADP [cytosol] + H+ [cytosol] + phosphate [cytosol]

1533. Hydroxymethylpyrimidine transport via proton symporter, periplasmatic
   H+ [periplasm] + 4-Amino-5-hydroxymethyl-2-methylpyrimidine [periplasm] => 4-Amino-5-hydroxymethyl-2-methylpyrimidine [cytosol] + H+ [cytosol]

1534. L-arabinitol diffusion extracellular to periplasm
   L-arabinitol [extracellular space] <=> L-arabinitol [periplasm]

1535. L-Arabitol Transport in via Proton Symporter, periplasmatic
   H+ [periplasm] + L-arabinitol [periplasm] <=> L-arabinitol [cytosol] + H+ [cytosol]

1536. N-Acetyl-5-Aminosalicylic Acid ABC transporter, periplasmatic
   ATP [cytosol] + H2O [cytosol] + N-Acetyl-5-Aminosalicylic Acid [cytosol] => ADP [cytosol] + H+ [cytosol] + phosphate [cytosol] + N-Acetyl-5-Aminosalicylic Acid [periplasm]

1537. N-Acetylisoniazid ABC transporter, periplasmatic
   ATP [cytosol] + H2O [cytosol] + N-Acetylisoniazid [cytosol] => ADP [cytosol] + H+ [cytosol] + phosphate [cytosol] + N-Acetylisoniazid [periplasm]

1538. Facilitated Diffusion via Aquaporin into Extracellular Space, periplasmatic
   methylammonium [cytosol] <=> methylammonium [periplasm]

1539. methylammonium diffusion extracellular to periplasm
   methylammonium [extracellular space] <=> methylammonium [periplasm]

1540. Mucolactone diffusion extracellular to periplasm
   mucolactone [extracellular space] <=> mucolactone [periplasm]

1541. Mucolactone transport in via proton symport reversible periplasmatic
   H+ [periplasm] + mucolactone [periplasm] <=> H+ [cytosol] + mucolactone [cytosol]

1542. tyraminium diffusion extracellular to periplasm
   Tyramine [extracellular space] <=> Tyramine [periplasm]

1543. Tyramine transport in via proton symport reversible, periplasmatic
   H+ [periplasm] + Tyramine [periplasm] <=> H+ [cytosol] + Tyramine [cytosol]

1544. 1,2-Diacyl-sn-glycerol (dioctadecanoyl, n-C18:0) diffusion extracellular to periplasm
   1,2-Diacyl-sn-glycerol (dioctadecanoyl, n-C18:0) [extracellular space] <=> 1,2-Diacyl-sn-glycerol (dioctadecanoyl, n-C18:0) [periplasm]

1545. 1,2 diacylglycerol transport (extracellular to cytoplasm, n-C18:0), periplasmatic
   1,2-Diacyl-sn-glycerol (dioctadecanoyl, n-C18:0) [periplasm] => 1,2-Diacyl-sn-glycerol (dioctadecanoyl, n-C18:0) [cytosol]

1546. Reduced glutathione diffusion extracellular to periplasm
   Reduced glutathione [extracellular space] <=> Reduced glutathione [periplasm]

1547. glutathione transport, periplasmatic
   Reduced glutathione [periplasm] => Reduced glutathione [cytosol]

1548. S-Adenosyl-L-methionine diffusion extracellular to periplasm
   S-Adenosyl-L-methionine [extracellular space] <=> S-Adenosyl-L-methionine [periplasm]

1549. S-adenosyl-L-methionine transport in via proton symport, periplasmatic
   H+ [periplasm] + S-Adenosyl-L-methionine [periplasm] => S-Adenosyl-L-methionine [cytosol] + H+ [cytosol]

1550. D-tagatose diffusion extracellular to periplasm
   D-tagatose [extracellular space] <=> D-tagatose [periplasm]

1551. D-Tagatose transport via ABC system, periplasmatic
   ATP [cytosol] + H2O [cytosol] + D-tagatose [periplasm] => ADP [cytosol] + H+ [cytosol] + phosphate [cytosol] + D-tagatose [cytosol]

1552. 5-Aminopentanoate diffusion extracellular to periplasm
   5-Aminopentanoate [extracellular space] <=> 5-Aminopentanoate [periplasm]

1553. 5-Aminopentanoate transport via proton symport, periplasmatic
   H+ [periplasm] + 5-Aminopentanoate [periplasm] <=> H+ [cytosol] + 5-Aminopentanoate [cytosol]

1554. Valeric Acid diffusion extracellular to periplasm
   Valeric Acid [extracellular space] <=> Valeric Acid [periplasm]

1555. Valerate Transport via Proton Symport, Reversible, periplasmatic
   H+ [periplasm] + Valeric Acid [periplasm] <=> H+ [cytosol] + Valeric Acid [cytosol]

1556. Cellulose, chain length 500 glc_D assumed, DOI: 10.1002/anie.200460587 diffusion extracellular to periplasm
   Cellulose, chain length 500 glc_D assumed, DOI: 10.1002/anie.200460587 [extracellular space] <=> Cellulose, chain length 500 glc_D assumed, DOI: 10.1002/anie.200460587 [periplasm]

1557. trans-4-hydroxy-L-proline diffusion extracellular to periplasm
   trans-4-hydroxy-L-proline [extracellular space] <=> trans-4-hydroxy-L-proline [periplasm]

1558. trans-4-hydroxy-L-proline transport, periplasmatic
   H+ [periplasm] + trans-4-hydroxy-L-proline [periplasm] <=> H+ [cytosol] + trans-4-hydroxy-L-proline [cytosol]

1559. Methanethiol diffusion extracellular to periplasm
   Methanethiol [extracellular space] <=> Methanethiol [periplasm]

1560. methanethiol diffusion, periplasmatic
   Methanethiol [cytosol] <=> Methanethiol [periplasm]

1561. Thiamin monophosphate diffusion extracellular to periplasm
   Thiamin monophosphate [extracellular space] <=> Thiamin monophosphate [periplasm]

1562. Thiamin monophosphate transport in via proton symport, irreversible, periplasmatic
   H+ [periplasm] + Thiamin monophosphate [periplasm] <=> H+ [cytosol] + Thiamin monophosphate [cytosol]

1563. N-acetyl-D-mannosamine diffusion extracellular to periplasm
   N-acetyl-D-mannosamine [extracellular space] <=> N-acetyl-D-mannosamine [periplasm]

1564. N-acetyl-D-mannosamine proton symport, periplasmatic
   H+ [periplasm] + N-acetyl-D-mannosamine [periplasm] <=> N-acetyl-D-mannosamine [cytosol] + H+ [cytosol]

1565. Citrate-Mg diffusion extracellular to periplasm
   Citrate-Mg [extracellular space] <=> Citrate-Mg [periplasm]

1566. citrate-Mg transport in via proton symport, periplasmatic
   H+ [periplasm] + Citrate-Mg [periplasm] => H+ [cytosol] + Citrate-Mg [cytosol]

1567. N(alpha)-Benzyloxycarbonyl-L-leucine transport via proton symport, periplasmatic
   H+ [periplasm] + N(alpha)-Benzyloxycarbonyl-L-leucine [periplasm] <=> H+ [cytosol] + N(alpha)-Benzyloxycarbonyl-L-leucine [cytosol]

1568. 1,4-Dihydroxy-2-naphthoyl-CoA diffusion extracellular to periplasm
   1,4-Dihydroxy-2-naphthoyl-CoA [extracellular space] <=> 1,4-Dihydroxy-2-naphthoyl-CoA [periplasm]

1569. Transport of 1,4-Dihydroxy-2-naphthoyl-CoA, hypothetical reaction, periplasmatic
   1,4-Dihydroxy-2-naphthoyl-CoA [periplasm] <=> 1,4-Dihydroxy-2-naphthoyl-CoA [cytosol]

1570. Toluene transport via proton symport, periplasmatic
   H+ [periplasm] + Toluene [periplasm] <=> H+ [cytosol] + Toluene [cytosol]

1571. D-Turanose diffusion extracellular to periplasm
   D-Turanose [extracellular space] <=> D-Turanose [periplasm]

1572. D-Turanose transport via ABC system, periplasmatic
   ATP [cytosol] + H2O [cytosol] + D-Turanose [periplasm] => ADP [cytosol] + H+ [cytosol] + phosphate [cytosol] + D-Turanose [cytosol]

1573. Oxaloacetate diffusion extracellular to periplasm, EC 5.3.2.2
   Oxaloacetate [extracellular space] <=> Oxaloacetate [periplasm]

1574. Oxaloacetate transport in via proton symport reversible, periplasmatic
   H+ [periplasm] + Oxaloacetate [periplasm] <=> H+ [cytosol] + Oxaloacetate [cytosol]

1575. L-Lyxose diffusion extracellular to periplasm
   L-Lyxose [extracellular space] <=> L-Lyxose [periplasm]

1576. L-lyxose transport via ABC system, periplasmatic
   ATP [cytosol] + H2O [cytosol] + L-Lyxose [periplasm] => ADP [cytosol] + H+ [cytosol] + phosphate [cytosol] + L-Lyxose [cytosol]

1577. L-kynurenine diffusion extracellular to periplasm
   L-kynurenine [extracellular space] <=> L-kynurenine [periplasm]

1578. L-kynurenine transport in via proton symport reversible, periplasmatic
   H+ [periplasm] + L-kynurenine [periplasm] <=> H+ [cytosol] + L-kynurenine [cytosol]

1579. Propanal diffusion extracellular to periplasm
   Propanal [extracellular space] <=> Propanal [periplasm]

1580. Propanal transport in via proton symport, periplasmatic
   H+ [periplasm] + Propanal [periplasm] <=> H+ [cytosol] + Propanal [cytosol]

1581. Chitin diffusion extracellular to periplasm
   Chitin [extracellular space] <=> Chitin [periplasm]